Latilactobacillus_sakei_ELA214064_testmultiplegenomes (TheMEMOLab/SalmonMicrobialGenomeAtlas_SMGA): Phenylalanine metabolism
Organism: Latilactobacillus sakei
9 reactions and 7 genes.

- D-Erythrose 4-phosphate + H2O + Phosphoenolpyruvate -> 2-Dehydro-3-deoxy-D-arabino-heptonate 7-phosphate + phosphate in the cytosol. 3-deoxy-D-arabino-heptulosonate 7-phosphate synthetase (EC 2.5.1.54), encoded by Latilactobacillus_sakei_ELA214064__testmultiplegenomes.RAST.CDS.1721.
- 2-Dehydro-3-deoxy-D-arabino-heptonate 7-phosphate -> 3-Dehydroquinate + phosphate in the cytosol. 3-dehydroquinate synthase (EC 4.2.3.4), encoded by Latilactobacillus_sakei_ELA214064__testmultiplegenomes.RAST.CDS.1722.
- 3-Dehydroquinate -> 3-Dehydroshikimate + H2O in the cytosol. 3-dehydroquinate dehydratase, irreversible (EC 4.2.1.10), encoded by Latilactobacillus_sakei_ELA214064__testmultiplegenomes.RAST.CDS.1717.
- 3-Dehydroshikimate + H+ + NADPH <-> NADP+ + Shikimate in the cytosol. shikimate dehydrogenase (EC 1.1.1.25, 1.1.1.282), encoded by Latilactobacillus_sakei_ELA214064__testmultiplegenomes.RAST.CDS.1720.
- NAD+ + Shikimate <-> 3-Dehydroshikimate + H+ + NADH in the cytosol. shikimate:NAD+ 3-oxidoreductase, encoded by Latilactobacillus_sakei_ELA214064__testmultiplegenomes.RAST.CDS.1720.
- ATP + Shikimate -> ADP + H+ + Shikimate 5-phosphate in the cytosol. shikimate kinase (EC 2.7.1.71), encoded by Latilactobacillus_sakei_ELA214064__testmultiplegenomes.RAST.CDS.1723.
- NADP+ + Quinate <-> 3-Dehydroquinate + H+ + NADPH in the cytosol. L-quinate:NADP+ 3-oxidoreductase, encoded by Latilactobacillus_sakei_ELA214064__testmultiplegenomes.RAST.CDS.1720.
- NAD+ + Quinate <-> 3-Dehydroquinate + H+ + NADH in the cytosol. Quinate:NAD+ 5-oxidoreductase, encoded by Latilactobacillus_sakei_ELA214064__testmultiplegenomes.RAST.CDS.1720.
- 2-Oxoglutarate + L-phenylalanine <-> L-glutamate + keto-phenylpyruvate in the cytosol. Phenylalanine Transaminase (EC 2.6.1.1, 2.6.1.5, 2.6.1.57), encoded by Latilactobacillus_sakei_ELA214064__testmultiplegenomes.RAST.CDS.268 or Latilactobacillus_sakei_ELA214064__testmultiplegenomes.RAST.CDS.1320.